Nitrogen metabolism in Pseudomonas syringae pv. tomato (strain DC3000)
Subsystem of Path2Models BMID000000140383, a genome-scale metabolic model of Pseudomonas syringae pv. tomato (strain DC3000). It holds 17 reactions and 22 genes.
The model assigns no subsystems; reactions are grouped by the KEGG pathway of their KEGG reaction, so a group may be only a fragment of its pathway. Arrows are two-way because the pipeline did not curate directions.

1. L-Glutamate:ammonia ligase (ADP-forming), EC 6.3.1.2
   H(+) + L-glutamine zwitterion + ADP + phosphate <-> NH4(+) + ATP + L-glutamate  (intracellular)
   Genes: glnA or PSPTO_RS09995 or PSPTO_RS27430 or PSPTO_RS27435 or glsB

2. L-Glutamate:NADP+ oxidoreductase (transaminating), EC 1.4.1.13
   H(+) + 2-oxoglutarate + L-glutamine zwitterion + NADPH <-> NADP(+) + 2 L-glutamate  (intracellular)
   Genes: PSPTO_RS26470 or gltB or PSPTO_RS15115 or PSPTO_RS19455 or PSPTO_RS08520

3. L-glutamate:NAD+ oxidoreductase (transaminating), EC 1.4.1.14
   H(+) + NADH(2-) + 2-oxoglutarate + L-glutamine zwitterion <-> NAD(+) + 2 L-glutamate  (intracellular)
   Genes: PSPTO_RS26470 or gltB or PSPTO_RS15115 or PSPTO_RS19455 or PSPTO_RS08520

4. L-glutamate:NAD+ oxidoreductase (deaminating), EC 1.4.1.2, 1.4.1.3, 1.4.1.4
   H2O + NAD(+) + L-glutamate <-> H(+) + NADH(2-) + NH4(+) + 2-oxoglutarate  (intracellular)
   Genes: PSPTO_RS19455 or PSPTO_RS15115 or PSPTO_RS26470 or gltB

5. L-Glutamate:NADP+ oxidoreductase (deaminating), EC 1.4.1.13, 1.4.1.2, 1.4.1.3, 1.4.1.4
   H2O + NADP(+) + L-glutamate <-> H(+) + NH4(+) + 2-oxoglutarate + NADPH  (intracellular)
   Genes: PSPTO_RS15115 or PSPTO_RS19455 or PSPTO_RS26470 or gltB

6. Formamide amidohydrolase, EC 3.5.1.49
   formamide + H2O <-> NH4(+) + formate  (intracellular)
   Genes: PSPTO_RS07135 or fmdA

7. NIRBD-RXN.c, EC 1.6.6.-, 1.7.1.4
   5 H(+) + 3 NADH(2-) + nitrite <-> NH4(+) + 2 H2O + 3 NAD(+)  (intracellular)
   Genes: PSPTO_RS11940 or nirB or nirD

8. nitrite:NAD+ oxidoreductase, EC 1.17.3.2, 1.7.1.1, 1.7.1.2
   H(+) + NADH(2-) + nitrate <-> nitrite + H2O + NAD(+)  (intracellular)
   Genes: PSPTO_RS11935

9. nitrite:acceptor oxidoreductase, EC 1.7.99.4
   nitrite + H2O + an oxidized electron acceptor <-> nitrate + AH2  (intracellular)
   Genes: PSPTO_RS11935

10. nitrite:ferredoxin oxidoreductase, EC 1.7.7.2
   nitrite + 2 oxidized ferredoxin + H2O <-> 2 reduced ferredoxin + nitrate  (intracellular)
   Genes: PSPTO_RS11935

11. Ammonia:ferredoxin oxidoreductase, EC 1.7.7.1
   7 H(+) + nitrite + 6 reduced ferredoxin <-> NH4(+) + 6 oxidized ferredoxin + 2 H2O  (intracellular)
   Genes: PSPTO_RS11940 or nirB or nirD

12. Nitrite reductase (NAD(P)H), EC 1.7.1.4
   5 H(+) + nitrite + 3 NADPH <-> NH4(+) + 2 H2O + 3 NADP(+)  (intracellular)
   Genes: PSPTO_RS11940 or nirB or nirD

13. nitrite:NADP+ oxidoreductase, EC 1.7.1.1, 1.7.1.2, 1.7.1.3
   H(+) + nitrate + NADPH <-> nitrite + H2O + NADP(+)  (intracellular)
   Genes: PSPTO_RS11935

14. ethylnitronate:oxygen 2-oxidoreductase (nitrite-forming), EC 1.13.12.16
   H(+) + nitrite + H2O + flavin mononucleotide + acetaldehyde <-> FMNH2 + nitroethane + dioxygen  (intracellular)
   Genes: PSPTO_RS15355 or PSPTO_RS16540

15. ammonia:ferricytochrome-c oxidoreductase, EC 1.7.2.2
   6 H(+) + nitrite + 6 ferrocytochrome c <-> NH4(+) + 2 H2O + 6 ferricytochrome c  (intracellular)
   Genes: PSPTO_RS11940 or nirB or nirD

16. carbonate hydro-lyase (carbon-dioxide-forming), EC 1.6.5.4, 4.2.1.1
   H(+) + bicarbonate <-> CO(2) + H2O  (intracellular)
   Genes: can or PSPTO_RS07050 or PSPTO_RS27150

17. Cyanate C-N-lyase, EC 4.2.1.104
   H(+) + CO(2) + carbamate <-> H(+) + isocyanic acid + bicarbonate  (intracellular)
   Genes: cynS